Benzoate degradation in Pseudomonas aeruginosa PAO1
Subsystem of AGORA2 Pseudomonas aeruginosa PAO1, a genome-scale metabolic model of Pseudomonas aeruginosa PAO1, version 2.01. It holds 13 reactions and 17 genes.
Reactions are grouped by the subsystem they have in other AGORA2 strains.

1. 2-Oxo-2,5-dihydrofuran-5-acetate delta3-delat2-isomerase (25K5O2AI), EC 5.3.3.4
   Muconolactone <-> 5-Oxo-4,5-dihydrofuran-2-acetate  (cytoplasm)
   Genes: DW52_RS0114435

2. 3-oxoadipate enol-lactone hydrolase (OXOAEL), EC 3.1.1.24
   5-Oxo-4,5-dihydrofuran-2-acetate + Water -> 3-Oxoadipate + proton  (cytoplasm)
   Genes: DW52_RS0101350

3. protocatechuate 3,4-dioxygenase (34DCCBR), EC 1.13.11.3
   Protocatechuate + O2 -> 3-Carboxy-cis,cis-muconate + 2 proton  (cytoplasm)
   Genes: DW52_RS0100910 or DW52_RS0100905

4. 2-Carboxy-2,5-dihydro-5-oxofuran-2-acetate lyase (decyclizing) (PCAB), EC 5.5.1.2
   2-Carboxy-2,5-dihydro-5-oxofuran-2-acetate <-> 3-Carboxy-cis,cis-muconate + proton  (cytoplasm)
   Genes: DW52_RS0120320

5. benzoate 1,2-dioxygenase (BZ12DOX), EC 1.14.12.10
   benzoate + proton + Nicotinamide adenine dinucleotide - reduced + O2 -> cis-1,2-dihydroxycyclohexa-3,5-diene-1-carboxylate + Nicotinamide adenine dinucleotide  (cytoplasm)
   Genes: DW52_RS0114465 or DW52_RS0114490 or DW52_RS0114460

6. 1,2-dihydrodihydroxybenzoate dehydrogenase (BZDIOLDH), EC 1.3.1.25
   cis-1,2-dihydroxycyclohexa-3,5-diene-1-carboxylate + Nicotinamide adenine dinucleotide -> Catechol + Carbon dioxide + proton + Nicotinamide adenine dinucleotide - reduced  (cytoplasm)
   Genes: DW52_RS0114480

7. catechol 1,2-dioxygenase (CATDOX), EC 1.13.11.1
   Catechol + O2 -> cis,cis-Muconate + proton  (cytoplasm)
   Genes: WP_003113307.1 or DW52_RS0114430 or WP_003113307.1 or DW52_RS0114430

8. muconate cycloisomerase (MUCCYCI), EC 5.5.1.1
   cis,cis-Muconate + proton <-> mucolactone  (cytoplasm)
   Genes: DW52_RS0114440 or WP_047696752.1

9. Benzoate 1,2-dioxygenase, NADP (BZ12DOXy), EC 1.14.12.10
   benzoate + proton + Nicotinamide adenine dinucleotide phosphate - reduced + O2 -> cis-1,2-dihydroxycyclohexa-3,5-diene-1-carboxylate + Nicotinamide adenine dinucleotide phosphate  (cytoplasm)
   Genes: DW52_RS0114465 or DW52_RS0114490 or DW52_RS0114460

10. 4-carboxymuconolactone decarboxylase (CMLDC), EC 4.1.1.44
   2-Carboxy-2,5-dihydro-5-oxofuran-2-acetate + proton -> 5-Oxo-4,5-dihydrofuran-2-acetate + Carbon dioxide  (cytoplasm)
   Genes: DW52_RS0101355 or DW52_RS0125810 or WP_003112676.1 or WP_003113174.1

11. catechol:oxygen 1,2-oxidoreductase (CTCHLOOR)
   3-Chlorocatechol + O2 <-> 2-Chloro-cis,cis-muconate + 2 proton  (cytoplasm)
   Genes: DW52_RS0114430 or WP_003113307.1

12. catechol:oxygen 1,2-oxidoreductase (CTCHLOR)
   O2 + 3,4,6-Trichlorocatechol <-> 2 proton + 2,3,5-Trichloro-cis,cis-muconate  (cytoplasm)
   Genes: DW52_RS0114430 or WP_003113307.1

13. catechol 1,2-dioxygenase (CTCLDO)
   4-Chlorocatechol + O2 <-> 3-Chloro-cis,cis-muconate + 2 proton  (cytoplasm)
   Genes: WP_003113307.1 or DW52_RS0114430